lipid A-core biosynthesis (E. coli K-12) in an organism or community that the file does not name
Subsystem of output_pathwaytools_ec042 (PaulineGHG/aucomana), a genome-scale metabolic model of an organism or community that the file does not name. It holds 7 reactions and 7 genes.

reaction | equation | compartment | EC | gene rule | PMID
RXN0-5118: lipopolysaccharide heptosyltransferase 1 | α-D-Kdo-(2→4)-α-D-Kdo-(2→6)-lipid A (E. coli) + ADP-L-glycero-β-D-manno-heptose → heptosyl-Kdo2-lipid A + ADP + H+ | cytosol | - | EC042_3931 | -
RXN0-5061: ADP-heptose-LPS heptosyltransferase II | heptosyl-Kdo2-lipid A + ADP-L-glycero-β-D-manno-heptose → H+ + (heptosyl)2-Kdo2-lipid A + ADP | cytosol | - | EC042_3930 | -
RXN0-5120: UDP-glucose:(heptosyl) LPS alpha-1,3-glucosyltransferase | UDP-α-D-glucose + (heptosyl)2-Kdo2-lipid A → H+ + glucosyl-(heptosyl)2-Kdo2-lipid A + UDP | cytosol | - | EC042_3938 | -
RXN0-5121: heptosyl-I-kinase | glucosyl-(heptosyl)2-Kdo2-lipid A + ATP → H+ + glucosyl-(heptosyl)2-Kdo2-lipid A-phosphate + ADP | cytosol | - | EC042_3937 | -
RXN0-5122: heptosyl-III-transferase | glucosyl-(heptosyl)2-Kdo2-lipid A-phosphate + ADP-L-glycero-β-D-manno-heptose → H+ + glucosyl-(heptosyl)3-Kdo2-lipid A-phosphate + ADP | cytosol | - | EC042_3939 | -
RXN0-5125: UDP-galactose:(glucosyl) LPS alpha-1,3-galactosyltransferase | UDP-α-D-glucose + galactosyl-(1→6)-glucosyl-(1→3)-(heptosyl)3-Kdo2-lipid A-bisphosphate → galactosyl-(glucosyl)2-(heptosyl)3-Kdo2-lipid A-bisphosphate + UDP + H+ | cytosol | - | EC042_3936 | -
RXN0-5126: UDP-glucose:(galactosyl) LPS alpha-1,2-glucosyltransferase | UDP-α-D-glucose + galactosyl-(glucosyl)2-(heptosyl)3-Kdo2-lipid A-bisphosphate → galactosyl-(glucosyl)3-(heptosyl)3-Kdo2-lipid A-bisphosphate + UDP + H+ | cytosol | - | EC042_3934 | -